beta-Alanine metabolism in Lactiplantibacillus plantarum
Subsystem of Lactobacillus plantarum strain FlyG20.2.6 (Tjmoutinho/Lactobacillus), a genome-scale metabolic model of Lactiplantibacillus plantarum. It holds 4 reactions and 4 genes.
The model file names no subsystems; reactions are grouped by the subsystem or pathway that their identifiers have in BiGG, VMH, KEGG or MetaCyc, so a group may be only a fragment of its pathway.

1. N-Acetyl-beta-alanine amidohydrolase (rxn00658_c), EC 3.5.1.21
   H2O + N-Acetyl-beta-alanine <=> Acetate + beta-Alanine  (cytosol)
   Genes: 1590_._609_._peg_._987

2. 3-aminopropanal:NAD+ oxidoreductase (rxn00653_c), EC 1.2.1.-, 1.2.1.19, 1.2.1.3
   NADH + 2 H+ + beta-Alanine <=> H2O + NAD + 3-Aminopropanal  (cytosol)
   Genes: 1590_._609_._peg_._338

3. beta-alanyl-CoA ammonia-lyase (acryloyl-CoA-forming) (rxn02182_c), EC 4.3.1.6
   beta-Alanyl-CoA <=> NH3 + Acrylyl-CoA  (cytosol)
   Genes: 1590_._609_._peg_._1135

4. L-aspartate 1-carboxy-lyase (beta-alanine-forming) (rxn00346_c), EC 4.1.1.11, 4.1.1.15
   L-Aspartate + H+ => CO2 + beta-Alanine  (cytosol)
   Genes: 1590_._609_._peg_._2499